The Consensus Genome-Scale Metabolic Model of Yeast (kaistsystemsbiology/MEResource), a genome-scale metabolic model of Saccharomyces cerevisiae S288C: subsystems with one or two reactions
The model file names no subsystems; reactions are grouped by the subsystem or pathway that their identifiers have in BiGG, VMH, KEGG or MetaCyc, so a group may be only a fragment of its pathway.

- 2-oxoadipic acid + L-glutamate ⇌ 2-oxoglutarate + L-2-aminoadipate in the cytoplasm. 2-aminoadipate transaminase (EC 2.6.1.39, 2.6.1.57, 2.6.1.7), encoded by YER152C or ARO8 [YGL202W] or BNA3 [YJL060W]. PMID 10714900, 19342587.
Subsystem: Lysine metabolism

- 4-hydroxybenzoyl-CoA + H2O → 4-hydroxybenzoate + CoA + H+ in the mitochondrion. 4-hydroxybenzoate formation, no gene assigned. PMID 11583838.
Subsystem: Ubiquinone Biosynthesis

- ATP + myo-inositol hexakisphosphate → 5-diphospho-1D-myo-inositol pentakisphosphate + ADP in the cytoplasm. 5-diphosphoinositol-1,2,3,4,6-pentakisphosphate synthase (EC 2.7.4.21), encoded by KCS1 [YDR017C]. PMID 11956213.
Subsystem: inositol diphosphates biosynthesis

- H+ + L-alanine + pimeloyl-CoA → 8-amino-7-oxononanoate + CO2 + CoA in the cytoplasm. 8-amino-7-oxononanoate synthase, no gene assigned. PMID 16269718.
- ATP + biotin + H+ → biotinyl-5'-AMP + diphosphate in the cytoplasm. biotin-[acetyl-CoA-carboxylase] ligase (EC 6.3.4.-, 6.3.4.10, 6.3.4.11, 6.3.4.15, 6.3.4.9), encoded by BPL1 [YDL141W]. PMID 9688262.
Subsystem: Biotin metabolism

- 2 acetyl-CoA ⇌ acetoacetyl-CoA + CoA in the cytoplasm. acetyl-CoA C-acetyltransferase (EC 2.3.1.9), encoded by ERG10 [YPL028W].
- acetyl-CoA + ATP + bicarbonate → ADP + H+ + malonyl-CoA + phosphate in the cytoplasm. acetyl-CoA carboxylase, reaction (EC 6.3.4.14), encoded by BPL1 [YDL141W] and ACC1 [YNR016C].
Subsystem: Membrane Lipid Metabolism

- acetyl-CoA + ATP + bicarbonate → ADP + H+ + malonyl-CoA + phosphate in the mitochondrion. acetyl-Coa carboxylase (EC 6.3.4.14, 6.4.1.2), encoded by HFA1 [YMR207C]. PMID 14761959.
Subsystem: Fatty acid synthesis

- 4-aminobutanal + H2O + NAD → gamma-aminobutyrate + 2 H+ + NADH in the mitochondrion. Aminobutyraldehyde dehydrogenase (EC 1.2.1.5), encoded by ALD4 [YOR374W].
- glutathione + L-alanine → L-cysteinylglycine + L-gamma-glutamyl-L-alanine in the cytoplasm. g-glutamyltransferase (EC 2.3.2.2, 3.4.19.13), encoded by ECM38 [YLR299W].
Subsystem: Other Amino Acid Metabolism

- (R)-carnitine + acetyl-CoA → CoA + O-acetylcarnitine in the cytoplasm. carnitine O-acetyltransferase (EC 2.3.1.7), encoded by YAT1 [YAR035W] or YAT2 [YER024W]. PMID 11329169.
Subsystem: Carnitine shuttle

- geranylgeranyl diphosphate + isopentenyl diphosphate → diphosphate + pentaprenyl diphosphate in the lipid particle. cis-prenyltransferase step 02 (EC 2.5.1.87), encoded by RER2 [YBR002C] or SRT1 [YMR101C]. PMID 12702274.
Subsystem: ophiobolin F biosynthesis

- ammonium + ATP + UTP → ADP + CTP + 2 H+ + phosphate in the cytoplasm. CTP synthase (NH3) (EC 6.3.4.2), encoded by URA7 [YBL039C] or URA8 [YJR103W].
- dATP + H2O → dADP + H+ + phosphate in the cytoplasm. Endopolyphosphatase (EC 3.6.1.10) (Deoxyadenosine triphosphate phosphohydrolase) (dATP phosphohydrolase) (EC 3.6.1.-) (Exopolyphosphatase) (EC 3.6.1.11) (Phosphate metabolism protein 5), encoded by PPN1 [YDR452W].
Subsystem: Nucleotide Metabolism

- D-arabinono-1,4-lactone + oxygen → dehydro-D-arabinono-1,4-lactone + H+ + hydrogen peroxide in the cytoplasm. D-arabinono-1,4-lactone oxidase (EC 1.1.3.37), encoded by ALO1 [YML086C]. PMID 10508108.
Subsystem: dehydro-D-arabinono-1,4-lactone biosynthesis

- D-arabinose + NAD → D-arabinono-1,4-lactone + H+ + NADH in the cytoplasm. D-arabinose 1-dehydrogenase (NAD) (EC 1.1.1.116), encoded by ARA2 [YMR041C]. PMID 17097644.
- D-arabinose + NADP(+) → D-arabinono-1,4-lactone + H+ + NADPH in the cytoplasm. D-arabinose 1-dehydrogenase (NADP) (EC 1.1.1.117), encoded by ARA1 [YBR149W].
Subsystem: Arabinose Metabolism

- dCMP + H+ + H2O ⇌ ammonium + dUMP in the cytoplasm. dCMP deaminase (EC 3.5.4.12), encoded by DCD1 [YHR144C].
- H2O + UTP → H+ + phosphate + UDP in the cytoplasm. nucleoside triphosphatase (EC 3.6.1.5), encoded by YND1 [YER005W]. PMID 10409709.
Subsystem: Pyrimidine metabolism

- formate + NAD → CO2 + NADH in the cytoplasm. formate dehydrogenase (EC 1.2.1.2), encoded by FDH1 [YOR388C].
Subsystem: Methane metabolism

- H+ + hydrogen peroxide + TRX1 → 2 H2O + TRX1 disulphide in the cytoplasm. hydrogen peroxide reductase (thioredoxin) (EC 1.11.1.15), encoded by (TSA2 [YDR453C] and TRX2 [YGR209C]) or (TSA2 [YDR453C] and TRX1 [YLR043C]). PMID 15210711.
Subsystem: Cofactor and Prosthetic Group Metabolism

- ATP + CoA + itaconate ⇌ ADP + itaconyl-CoA + phosphate in the mitochondrion. itaconate-CoA ligase (ADP-forming) (EC 6.2.1.5), encoded by LSC2 [YGR244C] and LSC1 [YOR142W]. PMID 9874242.
Subsystem: C5-Branched dibasic acid metabolism

- H2O + L-asparagine → ammonium + L-aspartate in the extracellular. L-asparaginase (EC 3.5.1.1), encoded by ASP3-1 [YLR155C] or ASP3-2 [YLR157C] or ASP3-3 [YLR158C] or ASP3-4 [YLR160C]. PMID 3042786.
Subsystem: Asparagine metabolism

- H2O + leukotriene A4 ⇌ leukotriene B4 in the cytoplasm. leukotriene A4 hydrolase (EC 3.3.2.6), encoded by LAP2 [YNL045W]. PMID 11601994.
Subsystem: EICOSANOID METABOLISM

- H2O + leukotriene A4 ⇌ leukotriene B4 in the nucleus. leukotriene A4 hydrolase (EC 3.3.2.6), encoded by LAP2 [YNL045W]. PMID 11601994.
Subsystem: Arachidonic acid metabolism

- acetyl-CoA + alpha-D-glucosamine 6-phosphate → CoA + H+ + N-acetyl-D-glucosamine 6-phosphate in the cytoplasm. N-acetylglucosamine-6-phosphate synthase (EC 2.3.1.4), encoded by GNA1 [YFL017C]. PMID 9867860.
Subsystem: Aminosugars metabolism

- ATP + NADH → ADP + H+ + NADPH in the cytoplasm. NADH kinase (EC 2.7.1.23, 2.7.1.86), encoded by YEF1 [YEL041W] or UTR1 [YJR049C]. PMID 15978040.
- ATP + NADH → ADP + H+ + NADPH in the mitochondrion. NADH kinase mitochondrial (EC 2.7.1.23, 2.7.1.86), encoded by YEF1 [YEL041W] or UTR1 [YJR049C] or POS5 [YPL188W]. PMID 15978040.
Subsystem: NAD/NADH phosphorylation and dephosphorylation

- H+ + keto-phenylpyruvate → CO2 + phenylacetaldehyde in the cytoplasm. phenylpyruvate decarboxylase (EC 4.1.1.43), encoded by ARO10 [YDR380W]. PMID 12902239.
Subsystem: Aromatic Compounds Degradation, Phenylacetyl CoA Catabolom

- ATP + L-proline + tRNA(Pro) → AMP + diphosphate + Pro-tRNA(Pro) in the cytoplasm. prolyl-tRNA synthetase (EC 6.1.1.15), encoded by YHR020W.
- ATP + L-proline + tRNA(Pro) → AMP + diphosphate + Pro-tRNA(Pro) in the mitochondrion. L-proline:tRNA(Pro) ligase (AMP-forming) (EC 6.1.1.15), encoded by AIM10 [YER087W].
Subsystem: Aminoacyl-tRNA biosynthesis

- ammonium + 2 H2O + 0.5 oxygen + pyridoxal → 2 hydrogen peroxide + pyridoxamine in the cytoplasm. pyridoxal oxidase (EC 1.4.3.5), encoded by PDX3 [YBR035C].
Subsystem: Pyridoxine Metabolism

- oxygen + pyridoxine → hydrogen peroxide + pyridoxal in the cytoplasm. pyridoxine oxidase (EC 1.4.3.5), encoded by PDX3 [YBR035C].
- NADP(+) + pyridoxine ⇌ H+ + NADPH + pyridoxal in the cytoplasm. Pyridoxine:NADP+ 4-oxidoreductase (EC 1.1.1.65), encoded by YPR127W.
Subsystem: Vitamin B6 metabolism

- FMNH2 + fumarate ⇌ FMN + H+ + succinate in the cytoplasm. fumarate reductase (FMN) (EC 1.3.1.6), encoded by FRD1 [YEL047C]. PMID 22672422, 12393208.
- fumarate + H+ + NADH → NAD + succinate in the mitochondrion. succinate:NAD+ oxidoreductase (EC 1.3.1.6), encoded by OSM1 [YJR051W].
Subsystem: Carbon fixation pathways in prokaryotes

- cis-aconitate ⇌ trans-aconitate in the mitochondrion. spontaneous cis-aconitate(3-) to trans-aconitate, no gene assigned. PMID 11329290.
Subsystem: itaconate biosynthesis II

- cis-aconitate ⇌ trans-aconitate in the cytoplasm. spontaneous cis-aconitate(3-) to trans-aconitate, no gene assigned. PMID 11329290.
- S-adenosyl-L-methionine + trans-aconitate → (2E)-3-(methoxycarbonyl)pent-2-enedioic acid + S-adenosyl-L-homocysteine in the cytoplasm. trans-aconitate 3-methyltransferase (EC 2.1.1.145), encoded by TMT1 [YER175C]. PMID 15147181.
Subsystem: Alternate Carbon

- D-xylose + H+ + NADPH → NADP(+) + xylitol in the cytoplasm. xylose reductase (EC 1.1.1.-, 1.1.1.21), encoded by GRE3 [YHR104W].
Subsystem: Xylose Metabolism

- L-phenylalanine + pyruvate ⇌ keto-phenylpyruvate + L-alanine in the cytoplasm. phenylalanine transaminase (EC 2.6.1.58, 2.6.1.7), encoded by ARO9 [YHR137W]. PMID 9491082, 9491083.
- H+ + phenylacetic acid → 4-hydroxyphenyl acetate in the cytoplasm. R06790, no gene assigned.
Subsystem: Phenylalanine metabolism

- H2O + sedoheptulose 1,7-bisphosphate → phosphate + sedoheptulose 7-phosphate in the cytoplasm. sedoheptulose bisphosphatase (EC 3.1.3.37), encoded by SHB17 [YKR043C]. PMID 21663798, 22672422.
Subsystem: Carbon fixation in photosynthetic organisms

- acetate + succinyl-CoA ⇌ acetyl-CoA + succinate in the mitochondrion. succinyl-CoA:acetate CoA transferase (EC 3.1.2.1), encoded by ACH1 [YBL015W]. PMID 19298859.
Subsystem: Citrate cycle (TCA cycle)

- CO2 + H2O ⇌ bicarbonate + H+ in the nucleus. bicarbonate formation, no gene assigned.
Subsystem: --

- butyrate [extracellular] ⇌ butyrate [cytoplasm]. butyrate (n-C4:0) transport, encoded by AQR1 [YNL065W].
Subsystem: SOB reactions

- ATP + H2O → ADP + H+ + phosphate in the cytoplasm. non-growth associated maintenance reaction, no gene assigned.
Subsystem: Biomass and maintenance functions

- ATP + CoA + Oxalate ⇌ AMP + diphosphate + Oxalyl-CoA in the peroxisome. oxalate:CoA ligase (AMP-forming) (EC 6.-.-.-), encoded by PCS60 [YBR222C].
- 3-oxalomalate(3-) ⇌ glyoxylate + oxaloacetate in the cytoplasm. 3-oxalomalate glyoxylate-lyase (oxaloacetate-forming) (EC 4.1.3.13), no gene assigned.
Subsystem: Glyoxylate and dicarboxylate metabolism

- NAD + 3-methylbenzyl alcohol ⇌ H+ + NADH + 3-methylbenzaldehyde in the cytoplasm. Putative aryl-alcohol dehydrogenase AAD3 (EC 1.1.1.-), encoded by AAD3 [YCR107W] or AAD4 [YDL243C] or AAD10 [YJR155W] or AAD14 [YNL331C] or AAD15 [YOL165C] or YPL088W.
- NAD + 4-methylbenzyl alcohol ⇌ H+ + NADH + 4-methylbenzaldehyde in the cytoplasm. Putative aryl-alcohol dehydrogenase AAD3 (EC 1.1.1.-), encoded by AAD3 [YCR107W] or AAD4 [YDL243C] or AAD10 [YJR155W] or AAD14 [YNL331C] or AAD15 [YOL165C] or YPL088W.
Subsystem: Aromatic Compounds Degradation, Toluene Pathway

- NAD + benzyl alcohol ⇌ H+ + NADH + benzaldehyde in the cytoplasm. Benzyl alcohol:NAD+ oxidoreductase (EC 1.1.1.-), encoded by AAD3 [YCR107W] or AAD4 [YDL243C] or AAD10 [YJR155W] or AAD14 [YNL331C] or AAD15 [YOL165C] or YPL088W.
Subsystem: Aromatic Compound degradation

- NAD + Mannitol ⇌ D-fructose + H+ + NADH in the cytoplasm. D-Mannitol:NAD+ 2-oxidoreductase (EC 1.1.1.-), encoded by DSF1 [YEL070W] or MAN2 [YNR073C].
Subsystem: Mannitol Metabolism

- 4-hydroxy-4-methyl-2-oxoglutarate ⇌ 2 pyruvate in the cytoplasm. 4-hydroxy-4-methyl-2-oxoglutarate pyruvate-lyase (pyruvate-forming) (EC 4.1.3.17, 4.1.1.3), encoded by YER010C.
Subsystem: Benzoate degradation

- glutathione → L-cysteinylglycine + 5-oxo-L-proline in the cytoplasm. Glutathione-specific gamma-glutamylcyclotransferase (Gamma-GCG) (EC 4.3.2.-), encoded by GCG1 [YER163C].
Subsystem: Metabolism of other amino acids: Glutathione metabolism

- S-adenosyl-L-methionine + [cytochrome c]-L-lysine ⇌ H+ + S-adenosyl-L-homocysteine + [cytochrome c]-N6-methyl-L-lysine in the cytoplasm. Cytochrome c lysine N-methyltransferase 1 (EC 2.1.1.59), encoded by CTM1 [YHR109W].
- H2O + NAD + 4-Trimethylammoniobutanal ⇌ 2 H+ + NADH + 4-Trimethylammoniobutanoate in the cytoplasm. 4-Trimethylammoniobutanal:NAD+ 1-oxidoreductase; 4-Trimethylammoniobutanal:NAD+ oxidoreductase (EC 1.2.1.3), encoded by HFD1 [YMR110C].
Subsystem: Lysine degradation

- NADH + 2 Ferricytochrome b5 ⇌ H+ + NAD + 2 Ferrocytochrome b5 in the mitochondrion. NADH-cytochrome b5 reductase 1 (EC 1.6.2.2) (Microsomal cytochrome b reductase) (P35), encoded by CBR1 [YIL043C] or MCR1 [YKL150W] or PGA3 [YML125C].
Subsystem: Cofactor biosynthesis: Regeneration

- urea ⇌ H2O + Cyanamide in the cytoplasm. urea hydro-lyase (cyanamide-forming) (EC 4.2.1.69), encoded by DDI3 [YFL061W] or DDI2 [YNL335W].
Subsystem: Atrazine degradation

- glyceraldehyde 3-phosphate + L-glutamine + aldehydo-D-ribose 5-phosphate ⇌ H+ + 3 H2O + L-glutamate + phosphate + pyridoxal 5'-phosphate in the cytoplasm. D-ribose 5-phosphate,D-glyceraldehyde 3-phosphate pyridoxal 5-phosphate-lyase (glutamine-hydrolyzing) (EC 4.3.3.6, 3.5.1.2), encoded by SNO3 [YFL060C] or SNO2 [YNL334C].
Subsystem: pyridoxal 5'-phosphate biosynthesis II

- H2O + 4-nitrophenyl phosphate ⇌ H+ + phosphate + 4-nitrophenol in the cytoplasm. 4-nitrophenyl phosphate phosphohydrolase (EC 3.1.3.41), encoded by PHO13 [YDL236W].
Subsystem: Aminobenzoate degradation

- ammonium + Acrylic acid ⇌ H2O + Acrylamide in the cytoplasm. Probable amidase (EC 3.5.1.4), encoded by AMD2 [YDR242W].
Subsystem: Styrene degradation

- H2O + G00011 ⇌ G10694 + D-mannose in the endoplasmic reticulum. alpha 1,2-mannosyloligosaccharide alpha-D-mannohydrolase (EC 3.2.1.113, 3.2.1.-), encoded by MNS1 [YJR131W] or MNL2 [YLR057W].
- GDP-alpha-D-mannose + G10694 ⇌ H+ + GDP + G01813 in the endoplasmic reticulum. Initiation-specific alpha-1,6-mannosyltransferase (EC 2.4.1.232) (Outer chain elongation protein 1), encoded by OCH1 [YGL038C].
Subsystem: Various types of N-glycan biosynthesis

- H2O + 2-O-(6-phospho-alpha-D-mannosyl)-D-glycerate → D-mannose 6-phosphate + D-Glycerate in the vacuole. 2-O-(6-phospho-alpha-D-mannosyl)-D-glycerate 6-phosphomannohydrolase (EC 3.2.1.24), encoded by AMS1 [YGL156W].
Subsystem: 2-O-alpha-mannosyl-D-glycerate degradation

- ATP + bicarbonate + L-threonine → diphosphate + H2O + L-Threonylcarbamoyladenylate in the cytoplasm. ATP:L-threonyl,bicarbonate adenylyltransferase (EC 2.7.7.87), encoded by SUA5 [YGL169W].
Subsystem: N6-L-threonylcarbamoyladenosine37-modified tRNA biosynthesis

- O-acetyl-L-serine + hydrogen sulfide ⇌ acetate + L-cysteine in the mitochondrion. O3-acetyl-L-serine:hydrogen-sulfide 2-amino-2-carboxyethyltransferase; O3-acetyl-L-serine acetate-lyase (adding hydrogen sulfide) (EC 2.5.1.47), encoded by MCY1 [YGR012W].
Subsystem: Amino acid metabolism: Cysteine and Methionine metabolism

- H2O + 8-oxo-dGTP → diphosphate + H+ + 8-oxo-dGMP in the peroxisome. 8-oxo-dGTP diphosphohydrolase (EC 3.6.1.55), encoded by PCD1 [YLR151C].
Subsystem: 8-oxo-(d)GTP detoxification I

- ATP + D-Glucosamine → ADP + alpha-D-glucosamine 6-phosphate + H+ in the cytoplasm. ATP:D-glucosamine 6-phosphotransferase (EC 2.7.1.1), encoded by NGK1 [YLR446W].
Subsystem: Aminosugar metabolism

- 4-aminobutanal + H2O + NADP(+) ⇌ gamma-aminobutyrate + 2 H+ + NADPH in the cytoplasm. 4-Aminobutyraldehyde:NAD+ oxidoreductase (EC 1.2.1.3), encoded by HFD1 [YMR110C].
Subsystem: Urea cycle and metabolism of amino groups

- H2O + NAD + (S)-Methylmalonate semialdehyde ⇌ 2 H+ + NADH + Methylmalonate in the cytoplasm. (S)-Methylmalonate semialdehyde:NAD+ oxidoreductase (EC 1.2.1.3), encoded by HFD1 [YMR110C].
Subsystem: Valine, leucine and isoleucine degradation

- H2O + NAD + 3alpha,7alpha-Dihydroxy-5beta-cholestan-26-al ⇌ 2 H+ + NADH + 3alpha,7alpha-Dihydroxy-5beta-cholestanate in the cytoplasm. 3alpha,7alpha-Dihydroxy-5beta-cholestan-26-al:NAD+ oxidoreductase (EC 1.2.1.3), encoded by HFD1 [YMR110C].
Subsystem: Bile acid synthesis

- H2O + NAD + Perillyl aldehyde ⇌ 2 H+ + NADH + Perillic acid in the cytoplasm. Aldehyde:NAD+ oxidoreductase (EC 1.2.1.3), encoded by HFD1 [YMR110C].
Subsystem: Limonene and pinene degradation

- H2O + NAD + 2-trans,6-trans-Farnesal ⇌ 2 H+ + NADH + Farnesoic acid in the cytoplasm. farnesal:NAD+ oxidoreductase (EC 1.2.1.3), encoded by HFD1 [YMR110C].
Subsystem: Insect hormone biosynthesis

- NAD + glycolate ⇌ glyoxylate + H+ + NADH in the cytoplasm. Glycolate:NAD+ oxidoreductase (EC 1.1.1.26), encoded by GOR1 [YNL274C].
Subsystem: Glyoxylate Metabolism

- oxygen + cysteamine → H+ + hypotaurine in the cytoplasm. Cysteamine:oxygen oxidoreductase (EC 1.13.11.19), no gene assigned.
- H2O + NAD + hypotaurine → H+ + NADH + taurine in the cytoplasm. hypotaurine:NAD+ oxidoreductase (EC 1.8.1.3), no gene assigned.
Subsystem: Taurine and hypotaurine metabolism

- 2-oxobutanoate + L-glutamate ⇌ 2-oxoglutarate + 2-aminobutanoate in the cytoplasm. 2-aminobutanoate:2-oxoglutarate aminotransferase (EC 2.6.1.42), no gene assigned.
Subsystem: UREA CYCLE

- ADP + H+ + N(omega)-phospho-L-arginine ⇌ ATP + L-arginine in the cytoplasm. ATP:L-arginine Nomega-phosphotransferase (EC 2.7.3.3), no gene assigned.
- H2O + O-phosphonatooxy-D-serine(2-) ⇌ phosphate + D-Serine in the cytoplasm. D-O-Phosphoserine phosphohydrolase (EC 3.1.3.3), no gene assigned.
Subsystem: Amino acids and related molecules

- ATP + CoA + acetoacetate → acetoacetyl-CoA + AMP + diphosphate in the cytoplasm. Acetoacetate:CoA ligase (AMP-forming) (EC 6.2.1.16), no gene assigned.
Subsystem: Propanoate metabolism

- H2O + N(alpha)-acetyl-L-methionine ⇌ acetate + L-methionine in the cytoplasm. N-Acyl-Aliphatic-L-Amino Acid Amidohydrolase (EC 3.5.1.14), no gene assigned.
Subsystem: Methionine and cysteine metabolism

- FMNH2 + oxygen + 2-hydroxyethane-1-sulfonate → FMN + glycolaldehyde + 2 H+ + H2O + sulphite in the cytoplasm. FMNH2-dependent alkanesulfonate monooxygenase (EC 1.14.14.5), no gene assigned.
Subsystem: Inorganic Ion Transport and Metabolism

- H+ [extracellular] + 2-phospho-D-glyceric acid [extracellular] ⇌ 2-phospho-D-glyceric acid [cytoplasm] + H+ [cytoplasm]. D-Glycerate 2-phosphate transport in/out via proton symport, no gene assigned.
Subsystem: 2PG transport

- H+ [extracellular] + 3-phosphonato-D-glycerate(3-) [extracellular] ⇌ 3-phosphonato-D-glycerate(3-) [cytoplasm] + H+ [cytoplasm]. 3-Phospho-D-glycerate transport in/out via proton symport, no gene assigned.
Subsystem: 3PG transport

- acetate + H+ + Hydroquinone → H2O + 4-hydroxyphenyl acetate in the cytoplasm. Carboxylic ester hydrolases (EC 3.1.1.-, 3.1.1.2), no gene assigned.
Subsystem: Bisphenol degradation

- NAD + 2-hydroxyglutarate ⇌ 2-oxoglutarate + H+ + NADH in the cytoplasm. phosphoglycerate dehydrogenase (EC 1.1.1.95), no gene assigned.
Subsystem: L-glutamate degradation V (via hydroxyglutarate)

- 2-oxoglutarate + beta-alanine ⇌ L-glutamate + 3-oxopropanoate in the cytoplasm. beta-alanine:2-oxoglutarate aminotransferase (EC 2.6.1.19, 2.6.1.55), no gene assigned.
- CoA + NADP(+) + 3-oxopropanoate → acetyl-CoA + CO2 + NADPH in the cytoplasm. 3-Oxopropanoate:NADP+ oxidoreductase (decarboxylating, CoA-acetylating) (EC 1.2.1.-, 1.2.1.18), no gene assigned.
Subsystem: beta-Alanine metabolism

- CoA + NAD + 3-oxopropanoate → acetyl-CoA + CO2 + NADH in the cytoplasm. 3-Oxopropanoate:NAD+ oxidoreductase (decarboxylating, CoA-acetylating) (EC 1.2.1.-, 1.2.1.18, 1.2.1.27), no gene assigned.
Subsystem: Inositol Metabolism

- NADP(+) + (R)-2,3-dihydroxy-3-methylbutanoate ⇌ H+ + NADPH + 3-hydroxy-3-methyl-2-oxobutanoate in the cytoplasm. (R)-2,3-Dihydroxy-3-methylbutanoate:NADP+ oxidoreductase (isomerizing) (EC 1.1.1.86), no gene assigned.
Subsystem: Valine, leucine and isoleucine biosynthesis

- NAD + (2R,3S)-3-methylmalate → 2-oxobutanoate + CO2 + NADH in the cytoplasm. (2R,3S)-3-methylmalate:NAD+ oxidoreductase (EC 1.1.1.-, 1.1.1.85), no gene assigned.
Subsystem: Amino acid metabolism: Valine, Leucine and Isoleucine biosynthesis

- ATP + CoA + (9Z,12Z)-octadecadienoate → AMP + diphosphate + trans-2,cis-9-octadecadienoyl-CoA in the cytoplasm. long-chain-fatty-acid---CoA ligase (EC 6.2.1.3), no gene assigned.
Subsystem: Fatty acid activation

- UDP [cytoplasm] ⇌ UDP [Golgi]. UDP transport, no gene assigned.
- UDP [cytoplasm] ⇌ UDP [nucleus]. UDP transport, no gene assigned.
Subsystem: Transport, Golgi